Linoleic acid metabolism in Brevibacillus brevis (strain 47 / JCM 6285 / NBRC 100599)
Subsystem of Path2Models BMID000000140678, a genome-scale metabolic model of Brevibacillus brevis (strain 47 / JCM 6285 / NBRC 100599). It holds 1 reaction and 1 gene.
The model assigns no subsystems; reactions are grouped by the KEGG pathway of their KEGG reaction, so a group may be only a fragment of its pathway. Arrows are two-way because the pipeline did not curate directions.

1. Linoleoyl-CoA,hydrogen-donor:oxygen oxidoreductase (MNXR60361_i), EC 1.14.19.-, 1.14.19.3
   2 H2O + gamma-linolenate + an oxidized electron acceptor <=> AH2 + linoleate + dioxygen  (intracellular)
   Genes: MetaCyc_GHYS_885_MONOMER